Tyrosine metabolism - Listeria monocytogenes SLCC2378 (serotype 4e)
KEGG pathway lmoo00350
Organism: Listeria monocytogenes SLCC2378 (serotype 4e) (Prokaryotes > Bacteria > Bacilli > Listeria)
The steps and any description are KEGG's general ones. This genome's genes are matched to them by orthology.
Class: Metabolism > Amino acid metabolism

Reactions
  L-Tyrosine <=> 3-(4-Hydroxyphenyl)pyruvate. L-Tyrosine + 2-Oxoglutarate <=> 3-(4-Hydroxyphenyl)pyruvate + L-Glutamate (R00734, EC 2.6.1.1, 2.6.1.9). Catalysed by aspartate aminotransferase: aspB-1 (LMOSLCC2378_1920); histidinol-phosphate aminotransferase: hisC (LMOSLCC2378_1948).
  Succinate semialdehyde => Succinate. Succinate semialdehyde + NAD+ + H2O <=> Succinate + NADH + H+ (R00713, EC 1.2.1.16). Catalysed by succinate-semialdehyde dehydrogenase / glutarate-semialdehyde dehydrogenase: gabD (LMOSLCC2378_0931).
  Succinate semialdehyde => Succinate. Succinate semialdehyde + NADP+ + H2O <=> Succinate + NADPH + H+ (R00714, EC 1.2.1.16, 1.2.1.79). Catalysed by succinate-semialdehyde dehydrogenase / glutarate-semialdehyde dehydrogenase: gabD.
  3,4-Dihydroxyphenylethyleneglycol <=> 3,4-Dihydroxymandelaldehyde. 3,4-Dihydroxyphenylethyleneglycol + NAD+ <=> 3,4-Dihydroxymandelaldehyde + NADH + H+ (R04880, EC 1.1.1.1). Catalysed by acetaldehyde dehydrogenase / alcohol dehydrogenase: adhE (LMOSLCC2378_1652).
